A KEGG organism pathway
Organism: Pseudomonas sp. JY-Q (Prokaryotes > Bacteria > other Gammaproteobacteria > Pseudomonas)
Derived from the reference map by orthology, which does not show that the pathway is active here.

[Reaction sequence 1]
1) L-Lysine => 5-Aminopentanamide. L-Lysine + Oxygen <=> 5-Aminopentanamide + CO2 + H2O (R00449, EC 1.13.12.2). Catalysed by lysine 2-monooxygenase: AA098_25675.
2) 5-Aminopentanamide => 5-Aminopentanoate. 5-Aminopentanamide + H2O <=> 5-Aminopentanoate + Ammonia (R02273, EC 3.5.1.30). Catalysed by 5-aminopentanamidase: AA098_25680.
3) 5-Aminopentanoate <=> 5-Oxopentanoate. 5-Aminopentanoate + 2-Oxoglutarate <=> 5-Oxopentanoate + L-Glutamate (R02274, EC 2.6.1.48). Catalysed by 5-aminovalerate/4-aminobutyrate aminotransferase: AA098_26560.
4) 5-Oxopentanoate <=> Glutarate. 5-Oxopentanoate + NAD+ + H2O <=> Glutarate + NADH + H+ (R02401, EC 1.2.1.20). Catalysed by succinate-semialdehyde dehydrogenase / glutarate-semialdehyde dehydrogenase: gabD (AA098_26565).
5) Glutarate + 2-Oxoglutarate => (S)-2-Hydroxyglutarate + Succinate. Glutarate + 2-Oxoglutarate + Oxygen <=> (S)-2-Hydroxyglutarate + Succinate + CO2 (R12216, EC 1.14.11.64). Catalysed by glutarate dioxygenase: AA098_12625.
6) (S)-2-Hydroxyglutarate => 2-Oxoglutarate. (S)-2-Hydroxyglutarate + Quinone <=> 2-Oxoglutarate + Hydroquinone (R12217, EC 1.1.5.13). Catalysed by (S)-2-hydroxyglutarate dehydrogenase: AA098_12630.
7) From the product of step 4: Glutarate => Glutaryl-CoA. Glutarate + Succinyl-CoA <=> Glutaryl-CoA + Succinate (R13035, EC 2.8.3.-). Catalysed by glutaryl-CoA transferase: AA098_26860.
8) Glutaryl-CoA => Crotonoyl-CoA. Glutaryl-CoA + Electron-transferring flavoprotein <=> Crotonoyl-CoA + Reduced electron-transferring flavoprotein + CO2 (R02488, EC 1.3.8.6). Catalysed by glutaryl-CoA dehydrogenase: AA098_26865.
9) Crotonoyl-CoA => (S)-3-Hydroxybutanoyl-CoA. (S)-3-Hydroxybutanoyl-CoA <=> Crotonoyl-CoA + H2O (R03026, EC 4.2.1.17). Catalysed by enoyl-CoA hydratase: AA098_09565, AA098_14265; 3-hydroxyacyl-CoA dehydrogenase / enoyl-CoA hydratase / 3-hydroxybutyryl-CoA epimerase / enoyl-CoA isomerase: fadB (AA098_09130).
10) (S)-3-Hydroxybutanoyl-CoA <=> Acetoacetyl-CoA. (S)-3-Hydroxybutanoyl-CoA + NAD+ <=> Acetoacetyl-CoA + NADH + H+ (R01975, EC 1.1.1.35). Catalysed by 3-hydroxyacyl-CoA dehydrogenase / enoyl-CoA hydratase / 3-hydroxybutyryl-CoA epimerase / enoyl-CoA isomerase: fadB.
11) Acetoacetyl-CoA => Acetyl-CoA. 2 Acetyl-CoA <=> CoA + Acetoacetyl-CoA (R00238, EC 2.3.1.9). Catalysed by acetyl-CoA C-acetyltransferase: AA098_24500, AA098_04720, AA098_09555, AA098_17285.

[Reaction sequence 2 (genes listed for only part of it)]
1) L-Lysine <=> D-Lysine (R00460, EC 5.1.1.10). Catalysed by amino-acid racemase: AA098_17125.
2) D-Lysine <=> 6-Amino-2-oxohexanoate (R13034). Catalysed by D-lysine oxidase: AA098_11765.
3) 6-Amino-2-oxohexanoate => Delta1-Piperideine-2-carboxylate. 6-Amino-2-oxohexanoate <=> Delta1-Piperideine-2-carboxylate + H2O (R04175). Non-enzymatic.
4) Delta1-Piperideine-2-carboxylate => L-Pipecolate. L-Pipecolate + NADP+ <=> Delta1-Piperideine-2-carboxylate + NADPH + H+ (R02203, EC 1.5.1.21). Catalysed by delta1-piperideine-2-carboxylate reductase: AA098_11790.
5) L-Pipecolate => (S)-2,3,4,5-Tetrahydropyridine-2-carboxylate. (S)-2,3,4,5-Tetrahydropyridine-2-carboxylate <=> L-Pipecolate (R08414). Catalysed by L-pipecolate oxidase: AA098_00690.
6) (S)-2,3,4,5-Tetrahydropyridine-2-carboxylate => L-2-Aminoadipate 6-semialdehyde. Reaction R02317. No gene is listed for this step.
7) L-2-Aminoadipate 6-semialdehyde <=> L-2-Aminoadipate (R13037). Catalysed by L-aminoadipate-semialdehyde dehydrogenase: AA098_00685.
8) L-2-Aminoadipate <=> 2-Oxoadipate. L-2-Aminoadipate + 2-Oxoglutarate <=> 2-Oxoadipate + L-Glutamate (R01939, EC 2.6.1.39). Catalysed by 2-aminoadipate transaminase: AA098_18730.
9) 2-Oxoadipate => (R)-2-Hydroxyglutarate. 2-Oxoadipate + Oxygen <=> (R)-2-Hydroxyglutarate + CO2 (R13011, EC 1.13.11.93). Catalysed by 2-oxoadipate dioxygenase/decarboxylase: AA098_00675.
10) (R)-2-Hydroxyglutarate <=> 2-Oxoglutarate (R13036, EC 1.1.-.-). Catalysed by (R)-2-hydroxyglutarate dehydrogenase: AA098_20265.
11) 2-Oxoglutarate => Succinate. Reaction R12216 (AA098_12625), as in step 5 of reaction sequence 1.

[Further reactions]
* [Dihydrolipoyllysine-residue succinyltransferase] S-glutaryldihydrolipoyllysine => Glutaryl-CoA. Glutaryl-CoA + Enzyme N6-(dihydrolipoyl)lysine <=> CoA + [Dihydrolipoyllysine-residue succinyltransferase] S-glutaryldihydrolipoyllysine (R02571, EC 2.3.1.61). Catalysed by 2-oxoglutarate dehydrogenase E2 component (dihydrolipoamide succinyltransferase): AA098_19190.
* Enzyme N6-(dihydrolipoyl)lysine => Enzyme N6-(lipoyl)lysine. Enzyme N6-(dihydrolipoyl)lysine + NAD+ <=> Enzyme N6-(lipoyl)lysine + NADH + H+ (R07618, EC 1.8.1.4). Catalysed by dihydrolipoyl dehydrogenase: AA098_19185, AA098_20080, AA098_00150.
* 5-Aminopentanal => 5-Aminopentanoate. 5-Aminopentanal + NAD+ + H2O <=> 5-Aminopentanoate + NADH + H+ (R12215, EC 1.2.1.19). Catalysed by aminobutyraldehyde dehydrogenase: AA098_06005.
* 4-Trimethylammoniobutanal => 4-Trimethylammoniobutanoate. 4-Trimethylammoniobutanal + NAD+ + H2O <=> 4-Trimethylammoniobutanoate + NADH + H+ (R03283, EC 1.2.1.3). Catalysed by aldehyde dehydrogenase (NAD+): AA098_17115.

Name of this pathway: Lysine degradation - Pseudomonas sp. JY-Q
KEGG pathway psjy00310
Class: Metabolism > Amino acid metabolism

[Modules complete in this genome]
* Lysine degradation, bacteria, L-lysine => glutarate => succinate/acetyl-CoA (M00957)
* Lysine degradation, bacteria, L-lysine => D-lysine => succinate (M00960)
